# Cardiolipin Biosynthesis CL(16:1(9Z)/18:0/22:5(7Z,10Z,13Z,16Z,19Z)/14:0) (SMP0209987)

Organism: Homo sapiens
Category: Metabolic

## Description
Cardiolipin (CL) is an important component of the inner mitochondrial membrane where it constitutes about 20% of the total lipid composition. It is essential for the optimal function of numerous enzymes that are involved in mitochondrial energy metabolism (Wikipedia). Cardiolipin biosynthesis occurs mainly in the mitochondria, but there also exists an alternative synthesis route for CDP-diacylglycerol that takes place in the endoplasmic reticulum. This second route may supplement this pathway. All membrane-localized enzymes are coloured dark green in the image. First, dihydroxyacetone phosphate (or glycerone phosphate) from glycolysis is used by the cytosolic enzyme glycerol-3-phosphate dehydrogenase [NAD(+)] to synthesize sn-glycerol 3-phosphate. Second, the mitochondrial outer membrane enzyme glycerol-3-phosphate acyltransferase esterifies an acyl-group to the sn-1 position of sn-glycerol 3-phosphate to form 1-acyl-sn-glycerol 3-phosphate (lysophosphatidic acid or LPA). Third, the enzyme 1-acyl-sn-glycerol-3-phosphate acyltransferase converts LPA into phosphatidic acid (PA or 1,2-diacyl-sn-glycerol 3-phosphate) by esterifying an acyl-group to the sn-2 position of the glycerol backbone. PA is then transferred to the inner mitochondrial membrane to continue cardiolipin synthesis. Fourth, magnesium-dependent phosphatidate cytidylyltransferase catalyzes the conversion of PA into CDP-diacylglycerol. Fifth, CDP-diacylglycerol--glycerol-3-phosphate 3-phosphatidyltransferase synthesizes phosphatidylglycerophosphate (PGP). Sixth, phosphatidylglycerophosphatase and protein-tyrosine phosphatase dephosphorylates PGP to form phosphatidylglycerol (PG). Last, cardiolipin synthase catalyzes the synthesis of cardiolipin by transferring a phosphatidyl group from a second CDP-diacylglycerol to PG. It requires a divalent metal cation cofactor.

## Reactions among these elements
1. Dihydroxyacetone phosphate + NADH => Glycerol 3-phosphate + NAD; catalysed by Glycerol-3-phosphate dehydrogenase [NAD(+)], cytoplasmic (GPD1)
2. LysoPA(16:1(9Z)/0:0) + Stearoyl-CoA => PA(16:1(9Z)/18:0) + Coenzyme A; catalysed by 1-Acyl-sn-glycerol-3-phosphate acyltransferase epsilon (AGPAT5)
3. Cytidine triphosphate + PA(16:1(9Z)/18:0) => Pyrophosphate + CDP-DG(16:1(9Z)/18:0); catalysed by Phosphatidate cytidylyltransferase 2 (CDS2)
4. CDP-DG(16:1(9Z)/18:0) + Glycerol 3-phosphate => PGP(16:1(9Z)/18:0) + Cytidine monophosphate; catalysed by CDP-diacylglycerol--glycerol-3-phosphate 3-phosphatidyltransferase, mitochondrial (PGS1)

## Proteins
Glycerol-3-phosphate dehydrogenase [NAD(+)], cytoplasmic (GPD1, P21695); 1-Acyl-sn-glycerol-3-phosphate acyltransferase epsilon (AGPAT5, Q9NUQ2); Phosphatidate cytidylyltransferase 2 (CDS2, O95674); CDP-diacylglycerol--glycerol-3-phosphate 3-phosphatidyltransferase, mitochondrial (PGS1, Q32NB8); Phosphatidylglycerophosphatase and protein-tyrosine phosphatase 1 (PTPMT1, Q8WUK0); Cardiolipin synthase (CRLS1, Q9UJA2)

## Metabolites
CDP-DG(16:1(9Z)/18:0); Cytidine monophosphate; Cytidine triphosphate; Dihydroxyacetone phosphate; Glycerol 3-phosphate; LysoPA(16:1(9Z)/0:0); NAD; NADH; PA(16:1(9Z)/18:0); PG(16:0/16:0); PGP(16:1(9Z)/18:0); Stearoyl-CoA

## References
PMID 16678169, PMID 21173190, PMID 22409430, PMID 16460752, PMID 24549054, PMID 7772607, PMID 14702039, PMID 17974005